GCA_025147325.1 (dienerlab/2026_strain_course): coumarins biosynthesis (engineered)
Organism: an organism or community that the file does not name
11 reactions and 4 genes.

1. L-phenylalanine ammonia-lyase (trans-cinnamate-forming) (rxn00495_c0), EC 4.3.1.23, 4.3.1.25
   L-Phenylalanine → NH3 + (E)-Cinnamate  (cytosol)
   Genes: CP102262_1_331

2. trans-Cinnamate:CoA ligase (AMP-forming) (rxn01613_c0), EC 6.2.1.12
   ATP + CoA + (E)-Cinnamate → H+ + AMP + PPi + Cinnamoyl-CoA  (cytosol)
   Genes: CP102262_1_572

3. L-tyrosine ammonia-lyase (trans-p-hydroxycinnamate-forming) (rxn00530_c0), EC 4.3.1.23, 4.3.1.25
   L-Tyrosine → NH3 + 4-Coumarate  (cytosol)
   Genes: CP102262_1_331

4. 4-Coumarate:CoA ligase (AMP-forming) (rxn01182_c0), EC 6.2.1.12
   ATP + CoA + 4-Coumarate → H+ + AMP + PPi + 4-Coumaroyl-CoA  (cytosol)
   Genes: CP102262_1_572

5. 3,4-Dihydroxy-L-phenylalanine ammonia-lyase (rxn01498_c0), EC 4.3.1.23, 4.3.1.25
   L-Dopa → NH3 + Caffeate  (cytosol)
   Genes: CP102262_1_331

6. Caffeate:CoA ligase (AMP-forming) (rxn01427_c0), EC 6.2.1.12
   ATP + CoA + Caffeate → H+ + AMP + PPi + Caffeoyl-CoA  (cytosol)
   Genes: CP102262_1_572

7. S-Adenosyl-L-methionine:caffeoyl-CoA 3-O-methyltransferase (rxn01426_c0), EC 2.1.1.104
   S-Adenosyl-L-methionine + Caffeoyl-CoA ⇌ H+ + S-Adenosyl-homocysteine + Feruloyl-CoA  (cytosol)
   Genes: CP102262_1_564

8. S-adenosyl-L-methionine:caffeoyl-CoA 3-O-methyltransferase (rxn04432_c0), EC 2.1.1.104
   S-Adenosyl-L-methionine + 5-Hydroxyferuloyl-CoA ⇌ 2 H+ + S-Adenosyl-homocysteine + Sinapoyl-CoA  (cytosol)
   Genes: CP102262_1_564

9. Ferulate:CoA ligase (AMP-forming) (rxn01571_c0), EC 6.2.1.34
   ATP + CoA + Ferulate → H+ + AMP + PPi + Feruloyl-CoA  (cytosol)
   Genes: CP102262_1_558 or CP102262_1_572

10. Sinapate:CoA ligase (AMP-forming) (rxn01590_c0), EC 6.2.1.12
   ATP + CoA + Sinapate → H+ + AMP + PPi + Sinapoyl-CoA  (cytosol)
   Genes: CP102262_1_572

11. 4-coumarate:CoA ligase (AMP-forming) (rxn04437_c0), EC 6.2.1.12
   ATP + CoA + 5-Hydroxyferulate → AMP + PPi + 5-Hydroxyferuloyl-CoA  (cytosol)
   Genes: CP102262_1_572